Cardiolipin Biosynthesis CL(18:1(9Z)/16:1(9Z)/18:1(9Z)/22:6(4Z,7Z,10Z,13Z,16Z,19Z)) (SMP0070826, PW071842)

Organism: Mus musculus
Category: Metabolic

Reactions
1. NADH + Dihydroxyacetone phosphate + Hydrogen Ion => NAD + Glycerol 3-phosphate; catalysed by Glycerol-3-phosphate dehydrogenase [NAD(+)], cytoplasmic (Gpd1)
2. Oleoyl-CoA + Glycerol 3-phosphate => Coenzyme A + LPA(18:1(9Z)/0:0); catalysed by Glycerol-3-phosphate acyltransferase 1, mitochondrial (Gpam)
3. LPA(18:1(9Z)/0:0) + Palmitoleyl-CoA => Coenzyme A + PA(18:1(9Z)/16:1(9Z)); catalysed by 1-acyl-sn-glycerol-3-phosphate acyltransferase epsilon (Agpat5)
4. Transport: PA(18:1(9Z)/16:1(9Z)) [Mitochondrial Outer Membrane] => PA(18:1(9Z)/16:1(9Z)) [Mitochondrial Inner Membrane]
5. PA(18:1(9Z)/16:1(9Z)) + Cytidine triphosphate => CDP-DG(18:1(9Z)/16:1(9Z)) + Pyrophosphate; catalysed by Phosphatidate cytidylyltransferase 2 (Cds2); EC 2.7.7.41
6. CDP-DG(18:1(9Z)/16:1(9Z)) + Glycerol 3-phosphate => Cytidine monophosphate + PGP(18:1(9Z)/16:1(9Z)); catalysed by CDP-diacylglycerol--glycerol-3-phosphate 3-phosphatidyltransferase, mitochondrial (Pgs1); EC 2.7.8.5
7. PGP(18:1(9Z)/16:1(9Z)) + Water => PG(18:1(9Z)/16:1(9Z)) + Phosphate; catalysed by Phosphatidylglycerophosphatase and protein-tyrosine phosphatase 1 (Ptpmt1)
8. CDP-DG(18:1(9Z)/22:6(4Z,7Z,10Z,13Z,16Z,19Z)) + PG(18:1(9Z)/16:1(9Z)) => Cytidine monophosphate + CL(18:1(9Z)/16:1(9Z)/18:1(9Z)/22:6(4Z,7Z,10Z,13Z,16Z,19Z)); catalysed by Cardiolipin synthase (CMP-forming) (Crls1)

Linked pathways
Glycolysis via Dihydroxyacetone phosphate

Proteins
Glycerol-3-phosphate acyltransferase 1, mitochondrial (Gpam, Q61586); Phosphatidylglycerophosphatase and protein-tyrosine phosphatase 1 (Ptpmt1, Q66GT5); CDP-diacylglycerol--glycerol-3-phosphate 3-phosphatidyltransferase, mitochondrial (Pgs1, Q8BHF7); Phosphatidate cytidylyltransferase 2 (Cds2, Q99L43); 1-acyl-sn-glycerol-3-phosphate acyltransferase epsilon (Agpat5, Q9D1E8); Cardiolipin synthase (CMP-forming) (Crls1, Q80ZM8); Glycerol-3-phosphate dehydrogenase [NAD(+)], cytoplasmic (Gpd1, P13707)

Metabolites
CDP-DG(18:1(9Z)/16:1(9Z)); CDP-DG(18:1(9Z)/22:6(4Z,7Z,10Z,13Z,16Z,19Z)); CL(18:1(9Z)/16:1(9Z)/18:1(9Z)/22:6(4Z,7Z,10Z,13Z,16Z,19Z)); Coenzyme A; Cytidine monophosphate; Cytidine triphosphate; Dihydroxyacetone phosphate; Glycerol 3-phosphate; Hydrogen Ion; LPA(18:1(9Z)/0:0); NAD; NADH; Oleoyl-CoA; PA(18:1(9Z)/16:1(9Z)); PG(18:1(9Z)/16:1(9Z)); PGP(18:1(9Z)/16:1(9Z)); Palmitoleyl-CoA; Phosphate; Pyrophosphate; Water

Summary
Cardiolipin (CL) is an important component of the inner mitochondrial membrane where it constitutes about 20% of the total lipid composition. It is essential for the optimal function of numerous enzymes that are involved in mitochondrial energy metabolism (Wikipedia). Cardiolipin biosynthesis occurs mainly in the mitochondria, but there also exists an alternative synthesis route for CDP-diacylglycerol that takes place in the endoplasmic reticulum. This second route may supplement this pathway. All membrane-localized enzymes are coloured dark green in the image. First, dihydroxyacetone phosphate (or glycerone phosphate) from glycolysis is used by the cytosolic enzyme glycerol-3-phosphate dehydrogenase [NAD(+)] to synthesize sn-glycerol 3-phosphate. Second, the mitochondrial outer membrane enzyme glycerol-3-phosphate acyltransferase esterifies an acyl-group to the sn-1 position of sn-glycerol 3-phosphate to form 1-acyl-sn-glycerol 3-phosphate (lysophosphatidic acid or LPA). Third, the enzyme 1-acyl-sn-glycerol-3-phosphate acyltransferase converts LPA into phosphatidic acid (PA or 1,2-diacyl-sn-glycerol 3-phosphate) by esterifying an acyl-group to the sn-2 position of the glycerol backbone. PA is then transferred to the inner mitochondrial membrane to continue cardiolipin synthesis. Fourth, magnesium-dependent phosphatidate cytidylyltransferase catalyzes the conversion of PA into CDP-diacylglycerol. Fifth, CDP-diacylglycerol--glycerol-3-phosphate 3-phosphatidyltransferase synthesizes phosphatidylglycerophosphate (PGP). Sixth, phosphatidylglycerophosphatase and protein-tyrosine phosphatase dephosphorylates PGP to form phosphatidylglycerol (PG). Last, cardiolipin synthase catalyzes the synthesis of cardiolipin by transferring a phosphatidyl group from a second CDP-diacylglycerol to PG. It requires a divalent metal cation cofactor.